Cardiolipin Biosynthesis CL(i-13:0/i-14:0/i-15:0/i-15:0) (SMP0057710, PW058635)

Organism: Homo sapiens
Category: Disease

Steps
1. NADH + Dihydroxyacetone phosphate + Hydrogen Ion => NAD + Glycerol 3-phosphate; enzyme: Glycerol-3-phosphate dehydrogenase [NAD(+)], cytoplasmic (GPD1)
2. Isotridecanoyl-CoA + Glycerol 3-phosphate => Coenzyme A + LPA(i-13:0/0:0); enzyme: Glycerol-3-phosphate acyltransferase 1, mitochondrial (GPAM)
3. LPA(i-13:0/0:0) + Isotetradecanoyl-CoA => Coenzyme A + PA(i-13:0/i-14:0); enzyme: 1-acyl-sn-glycerol-3-phosphate acyltransferase epsilon (AGPAT5)
4. Cytidine triphosphate + PA(i-13:0/i-14:0) => CDP-DG(i-13:0/i-14:0) + Pyrophosphate; enzyme: Phosphatidate cytidylyltransferase 2 (CDS2); EC 2.7.7.41
5. CDP-DG(i-13:0/i-14:0) + Glycerol 3-phosphate => Cytidine monophosphate + PGP(i-13:0/i-14:0); enzyme: CDP-diacylglycerol--glycerol-3-phosphate 3-phosphatidyltransferase, mitochondrial (PGS1); EC 2.7.8.5
6. Water + PGP(i-13:0/i-14:0) => Phosphate + PG(i-13:0/i-14:0); enzyme: Phosphatidylglycerophosphatase and protein-tyrosine phosphatase 1 (PTPMT1)
7. PG(i-13:0/i-14:0) + CDP-DG(i-15:0/i-15:0) => Cytidine monophosphate + CL(i-13:0/i-14:0/i-15:0/i-15:0); enzyme: Cardiolipin synthase (CRLS1)

Linked pathways
Glycolysis via Dihydroxyacetone phosphate

Proteins
Phosphatidate cytidylyltransferase 2 (CDS2, O95674); Cardiolipin synthase (CRLS1, Q9UJA2); CDP-diacylglycerol--glycerol-3-phosphate 3-phosphatidyltransferase, mitochondrial (PGS1, Q32NB8); Glycerol-3-phosphate acyltransferase 1, mitochondrial (GPAM, Q9HCL2); Glycerol-3-phosphate dehydrogenase [NAD(+)], cytoplasmic (GPD1, P21695); Phosphatidylglycerophosphatase and protein-tyrosine phosphatase 1 (PTPMT1, Q8WUK0); 1-acyl-sn-glycerol-3-phosphate acyltransferase epsilon (AGPAT5, Q9NUQ2)

Metabolites
CDP-DG(i-13:0/i-14:0); CDP-DG(i-15:0/i-15:0); CL(i-13:0/i-14:0/i-15:0/i-15:0); Coenzyme A; Cytidine monophosphate; Cytidine triphosphate; Dihydroxyacetone phosphate; Glycerol 3-phosphate; Hydrogen Ion; Isotetradecanoyl-CoA; Isotridecanoyl-CoA; LPA(i-13:0/0:0); NAD; NADH; PA(i-13:0/i-14:0); PG(i-13:0/i-14:0); PGP(i-13:0/i-14:0); Phosphate; Pyrophosphate; Water

Description
Cardiolipin (CL) is an important component of the inner mitochondrial membrane where it constitutes about 20% of the total lipid composition. It is essential for the optimal function of numerous enzymes that are involved in mitochondrial energy metabolism. (Wikipedia) Cardiolipin biosynthesis occurs mainly in the mitochondria, but there also exists an alternative synthesis route for CDP-diacylglycerol that takes place in the endoplasmic reticulum. This second route may supplement this pathway. All membrane-localized enzymes are coloured dark green in the image. First, dihydroxyacetone phosphate (or glycerone phosphate) from glycolysis is used by the cytosolic enzyme glycerol-3-phosphate dehydrogenase [NAD(+)] to synthesize sn-glycerol 3-phosphate. Second, the mitochondrial outer membrane enzyme glycerol-3-phosphate acyltransferase esterifies an acyl-group to the sn-1 position of sn-glycerol 3-phosphate to form 1-acyl-sn-glycerol 3-phosphate (lysophosphatidic acid or LPA). Third, the enzyme 1-acyl-sn-glycerol-3-phosphate acyltransferase converts LPA into phosphatidic acid (PA or 1,2-diacyl-sn-glycerol 3-phosphate) by esterifying an acyl-group to the sn-2 position of the glycerol backbone. PA is then transferred to the inner mitochondrial membrane to continue cardiolipin synthesis. Fourth, magnesium-dependent phosphatidate cytidylyltransferase catalyzes the conversion of PA into CDP-diacylglycerol. Fifth, CDP-diacylglycerol--glycerol-3-phosphate 3-phosphatidyltransferase synthesizes phosphatidylglycerophosphate (PGP). Sixth, phosphatidylglycerophosphatase and protein-tyrosine phosphatase dephosphorylates PGP to form phosphatidylglycerol (PG). Last, cardiolipin synthase catalyzes the synthesis of cardiolipin by transferring a phosphatidyl group from a second CDP-diacylglycerol to PG. It requires a divalent metal cation cofactor. Newly synthesized cardiolipins undergo remodeling, a process carried out by the enzyme tafazzin. A mutated tafazzin gene disrupts this post-synthetic remodeling and causes Barth syndrome (BTHS), an X-linked human disease (PMID: 16973164). BTHS patients seem to lack acyl specificity and consequently, many potential cardiolipin species can exist (PMID: 16226238).

References
PMID 16678169, PMID 21173190, PMID 22409430, PMID 18238778, PMID 16460752, PMID 24549054, PMID 7772607, PMID 14702039, PMID 17974005